Vancomycin resistance - Streptococcus pyogenes MGAS2096 (serotype M12)
KEGG pathway spj01502
Organism: Streptococcus pyogenes MGAS2096 (serotype M12) (Prokaryotes > Bacteria > Bacilli > Streptococcus)
Projected from a reference pathway through KEGG orthologs, so not all of it need apply to this organism.
Class: Human Diseases > Drug resistance: antimicrobial

[Genes]
  ddlA (MGAS2096_Spy1229): D-alanine--D-alanine ligase [K01921; EC 6.3.2.4]
  acpS (MGAS2096_Spy1559): Alanine racemase [K01775; EC 5.1.1.1]
  murF (MGAS2096_Spy1228): UDP-N-acetylmuramoyl-tripeptide--D-alanyl-D-alanine ligase [K01929; EC 6.3.2.10]
  MGAS2096_Spy1388: Phospho-N-acetylmuramoyl-pentapeptide-transferase [K01000; EC 2.7.8.13]
  murG (MGAS2096_Spy1271): UDP-N-acetylglucosamine--N-acetylmuramyl-(pentapeptide) pyrophosphoryl-undecaprenol N-acetylglucosamine transferase [K02563; EC 2.4.1.227]
  MGAS2096_Spy1530: D-alanyl-D-alanine metallocarboxypeptidase [K07260; EC 3.4.17.14]
